Membrane Lipid Metabolism in an organism or community that the file does not name
Subsystem of E. coli iJR904 (bioasp/meneco-pp), a genome-scale metabolic model of an organism or community that the file does not name. It holds 29 reactions.
The model file names no subsystems; reactions are grouped by the subsystem or pathway that their identifiers have in BiGG, VMH, KEGG or MetaCyc, so a group may be only a fragment of its pathway.

1. Acyl-CoA dehydrogenase (butanoyl-CoA), EC 1.3.3.6, 1.3.8.1, 1.3.8.7
   Butanoyl-CoA + Flavin adenine dinucleotide oxidized <=> Flavin adenine dinucleotide reduced + Crotonoyl-CoA  (cytosol)

2. 3-hydroxyacyl-CoA dehydratase (3-hydroxybutanoyl-CoA), EC 4.2.1.150, 4.2.1.17, 4.2.1.55
   (S)-3-Hydroxybutanoyl-CoA <=> H2O + Crotonoyl-CoA  (cytosol)

3. Acyl-CoA dehydrogenase (hexanoyl-CoA), EC 1.3.99.3
   Flavin adenine dinucleotide oxidized + Hexanoyl-CoA (n-C6:0CoA) <=> Flavin adenine dinucleotide reduced + Trans-Hex-2-enoyl-CoA  (cytosol)

4. 3-hydroxyacyl-CoA dehydratase (3-hydroxyhexanoyl-CoA), EC 4.2.1.17, 4.2.1.74
   (S)-3-Hydroxyhexanoyl-CoA <=> H2O + Trans-Hex-2-enoyl-CoA  (cytosol)

5. Acyl-CoA dehydrogenase (octanoyl-CoA), EC 1.3.3.6, 1.3.8.7, 1.3.8.8
   Flavin adenine dinucleotide oxidized + Octanoyl-CoA (n-C8:0CoA) <=> Trans-Oct-2-enoyl-CoA + Flavin adenine dinucleotide reduced  (cytosol)

6. Acyl-CoA dehydrogenase (decanoyl-CoA), EC 1.3.99.3
   Decanoyl-CoA (n-C10:0CoA) + Flavin adenine dinucleotide oxidized <=> Flavin adenine dinucleotide reduced + Trans-Dec-2-enoyl-CoA  (cytosol)

7. 3-hydroxyacyl-CoA dehydratase (3-hydroxydecanoyl-CoA), EC 4.2.1.17, 4.2.1.74
   (S)-3-Hydroxydecanoyl-CoA <=> H2O + Trans-Dec-2-enoyl-CoA  (cytosol)

8. Acyl-CoA dehydrogenase (dodecanoyl-CoA), EC 1.3.3.6, 1.3.8.7, 1.3.8.8
   Dodecanoyl-CoA (n-C12:0CoA) + Flavin adenine dinucleotide oxidized <=> Flavin adenine dinucleotide reduced + Trans-Dodec-2-enoyl-CoA  (cytosol)

9. Acyl-CoA dehydrogenase (tetradecanoyl-CoA), EC 1.3.3.6, 1.3.8.7, 1.3.8.8
   Flavin adenine dinucleotide oxidized + Tetradecanoyl-CoA (n-C14:0CoA) <=> Flavin adenine dinucleotide reduced + Trans-Tetradec-2-enoyl-CoA  (cytosol)

10. 3-hydroxyacyl-CoA dehydratase (3-hydroxytetradecanoyl-CoA), EC 4.2.1.17, 4.2.1.74
   (S)-3-Hydroxytetradecanoyl-CoA <=> H2O + Trans-Tetradec-2-enoyl-CoA  (cytosol)

11. Acyl-CoA dehydrogenase (hexadecanoyl-CoA), EC 1.3.3.6, 1.3.8.7, 1.3.8.8
   Flavin adenine dinucleotide oxidized + Palmitoyl-CoA (n-C16:0CoA) <=> Flavin adenine dinucleotide reduced + Trans-Hexadec-2-enoyl-CoA  (cytosol)

12. 3-hydroxyacyl-CoA dehydratase (3-hydroxyhexadecanoyl-CoA), EC 4.2.1.17, 4.2.1.74
   (S)-3-Hydroxyhexadecanoyl-CoA <=> Trans-Hexadec-2-enoyl-CoA + H2O  (cytosol)

13. Acyl-CoA dehydrogenase (octadecanoyl-CoA)
   Flavin adenine dinucleotide oxidized + Stearoyl-CoA (n-C18:0CoA) <=> Flavin adenine dinucleotide reduced + Trans-Octadec-2-enoyl-CoA  (cytosol)

14. 3-hydroxyacyl-CoA dehydratase (3-hydroxyoctadecanoyl-CoA), EC 4.2.1.134, 4.2.1.17
   (S)-3-Hydroxyoctadecanoyl-CoA <=> Trans-Octadec-2-enoyl-CoA + H2O  (cytosol)

15. 3-hydroxyacyl-CoA dehydrogenase (acetoacetyl-CoA), EC 1.1.1.35
   (S)-3-Hydroxybutanoyl-CoA + Nicotinamide adenine dinucleotide => H+ + Acetoacetyl-CoA + Nicotinamide adenine dinucleotide - reduced  (cytosol)

16. Acetyl-CoA C-acetyltransferase, EC 2.3.1.9
   2 Acetyl-CoA <=> Coenzyme A + Acetoacetyl-CoA  (cytosol)

17. 3-ketoacyl-CoA thiolase, EC 2.3.1.9
   Acetoacetyl-CoA + Coenzyme A => 2 Acetyl-CoA  (cytosol)

18. Acetyl-CoA carboxylase, EC 6.4.1.2
   Acetyl-CoA + ATP C10H12N5O13P3 + Bicarbonate => ADP C10H12N5O10P2 + Malonyl CoA C24H33N7O19P3S + H+ + Phosphate  (cytosol)

19. Malonyl-CoA-ACP transacylase, EC 2.3.1.-, 2.3.1.0, 2.3.1.39
   ACP + Malonyl CoA C24H33N7O19P3S <=> Malonyl-[acyl-carrier protein] + Coenzyme A  (cytosol)

20. Beta-ketoacyl-ACP synthase, EC 2.3.1.-, 2.3.1.179, 2.3.1.180
   Acetyl-ACP + H+ + Malonyl-[acyl-carrier protein] => CO2 + ACP + Acetoacetyl-ACP  (cytosol)

21. Acetyl-CoA ACP transacylase, EC 2.3.1.-, 2.3.1.179, 2.3.1.180
   ACP + Acetyl-CoA <=> Acetyl-ACP + Coenzyme A  (cytosol)

22. Beta-ketoacyl-ACP synthase (2), EC 2.3.1.180
   Acetyl-CoA + H+ + Malonyl-[acyl-carrier protein] => CO2 + Coenzyme A + Acetoacetyl-ACP  (cytosol)

23. Malonyl-ACP decarboxylase, EC 2.3.1, 4.1.1.87
   H+ + Malonyl-[acyl-carrier protein] => CO2 + Acetyl-ACP  (cytosol)

24. 3-hydroxyacyl-CoA dehydrogenase (3-oxohexanoyl-CoA), EC 1.1.1.211, 1.1.1.35
   (S)-3-Hydroxyhexanoyl-CoA + Nicotinamide adenine dinucleotide => H+ + Nicotinamide adenine dinucleotide - reduced + 3-Oxohexanoyl-CoA  (cytosol)

25. 3-hydroxyacyl-CoA dehydrogenase (3-oxooctanoyl-CoA), EC 1.1.1.211, 1.1.1.35
   (S)-3-Hydroxyoctanoyl-CoA + Nicotinamide adenine dinucleotide => H+ + 3-Oxooctanoyl-CoA + Nicotinamide adenine dinucleotide - reduced  (cytosol)

26. 3-hydroxyacyl-CoA dehydrogenase (3-oxododecanoyl-CoA), EC 1.1.1.211, 1.1.1.35
   (S)-3-Hydroxydodecanoyl-CoA + Nicotinamide adenine dinucleotide => H+ + 3-Oxododecanoyl-CoA + Nicotinamide adenine dinucleotide - reduced  (cytosol)

27. 3-hydroxyacyl-CoA dehydrogenase (3-oxotetradecanoyl-CoA), EC 1.1.1.211, 1.1.1.35
   (S)-3-Hydroxytetradecanoyl-CoA + Nicotinamide adenine dinucleotide => H+ + 3-Oxotetradecanoyl-CoA + Nicotinamide adenine dinucleotide - reduced  (cytosol)

28. 3-hydroxyacyl-CoA dehydrogenase (3-oxohexadecanoyl-CoA), EC 1.1.1.211, 1.1.1.35
   (S)-3-Hydroxyhexadecanoyl-CoA + Nicotinamide adenine dinucleotide => H+ + 3-Oxohexadecanoyl-CoA + Nicotinamide adenine dinucleotide - reduced  (cytosol)

29. 3-hydroxyacyl-CoA dehydrogenase (3-oxooctadecanoyl-CoA), EC 1.1.1.35
   (S)-3-Hydroxyoctadecanoyl-CoA + Nicotinamide adenine dinucleotide => H+ + 3oodcoa + Nicotinamide adenine dinucleotide - reduced  (cytosol)